Lactobacillus plantarum strain LPL-1 (Tjmoutinho/Lactobacillus): Riboflavin metabolism
Organism: Lactiplantibacillus plantarum
8 reactions and 6 genes.
The model file names no subsystems; reactions are grouped by the subsystem or pathway that their identifiers have in BiGG, VMH, KEGG or MetaCyc, so a group may be only a fragment of its pathway.

reaction | equation | compartment | EC | gene rule | PMID
D-ribulose 5-phosphate formate-lyase (L-3,4-dihydroxybutan-2-one 4-phosphate-forming) | D-Ribulose5-phosphate => Formate + H+ + 3-4-dihydroxy-2-butanone4-phosphate | cytosol | 4.1.99.12 | 1590_._482_._peg_._1832 and 1590_._482_._peg_._1832 | -
5-amino-6-(D-ribitylamino)uracil butanedionetransferase | 4--1-D-Ribitylamino-5-aminouracil + 3-4-dihydroxy-2-butanone4-phosphate <=> 2 H2O + Phosphate + H+ + 6-7-Dimethyl-8--1-D-ribityllumazine | cytosol | 2.5.1.78 | 1590_._482_._peg_._1831 | -
6,7-Dimethyl-8-(1-D-ribityl)lumazine:6,7-dimethyl-8-(1-D-ribityl)lumazine 2,3-butanediyltransferase | H+ + 2 6-7-Dimethyl-8--1-D-ribityllumazine => Riboflavin + 4--1-D-Ribitylamino-5-aminouracil | cytosol | 2.5.1.9 | 1590_._482_._peg_._1833 | -
ATP:riboflavin 5'-phosphotransferase | ATP + Riboflavin <=> ADP + FMN + H+ | cytosol | 2.7.1.26 | (1590_._482_._peg_._1322 or 1590_._482_._peg_._2373) and (1590_._482_._peg_._1322 or 1590_._482_._peg_._2373) | -
ATP:FMN adenylyltransferase | ATP + FMN => PPi + FAD | cytosol | 2.7.7.2 | (1590_._482_._peg_._1322 or 1590_._482_._peg_._2373) and (1590_._482_._peg_._1322 or 1590_._482_._peg_._2373) | -
GTP 7,8-8,9-dihydrolase (diphosphate-forming) | 3 H2O + GTP => PPi + Formate + 3 H+ + 2,5-Diamino-6-(5'-phosphoribosylamino)-4-pyrimidineone | cytosol | 3.5.4.25 | 1590_._482_._peg_._1832 | -
2,5-Diamino-6-hydroxy-4-(5-phosphoribosylamino)-pyrimidine 2-aminohydrolase | H2O + H+ + 2,5-Diamino-6-(5'-phosphoribosylamino)-4-pyrimidineone => NH3 + 5-Amino-6--5-phosphoribosylaminouracil | cytosol | 3.5.4.26 | 1590_._482_._peg_._1834 and 1590_._482_._peg_._1834 | -
5-amino-6-(5-phosphoribitylamino)uracil:NADP+ 1'-oxidoreductase | NADP + 5-Amino-6--5-phosphoribitylaminouracil <=> NADPH + H+ + 5-Amino-6--5-phosphoribosylaminouracil | cytosol | 1.1.1.193 | 1590_._482_._peg_._1834 or 1590_._482_._peg_._1834 | -